Biosynthesis of nucleotide sugars - Mogibacterium neglectum
KEGG pathway mnl01250
Organism: Mogibacterium neglectum (Prokaryotes > Bacteria > Clostridia > Mogibacterium)
The steps and any description are KEGG's general ones. This genome's genes are matched to them by orthology.
Only part of this genome's gene assignments is listed here.
Class: Pathway map

UDP-MurNAc biosynthesis, Fru-6P => UDP-MurNAc (module M00995, partly present):
1) D-Fructose 6-phosphate => D-Glucosamine 6-phosphate. L-Glutamine + D-Fructose 6-phosphate <=> L-Glutamate + D-Glucosamine 6-phosphate (R00768, EC 2.6.1.16). Catalysed by glutamine---fructose-6-phosphate transaminase (isomerizing): glmS (QU661_01105).
2) D-Glucosamine 6-phosphate => alpha-D-Glucosamine 1-phosphate. alpha-D-Glucosamine 1-phosphate <=> D-Glucosamine 6-phosphate (R02060, EC 5.4.2.10). Catalysed by phosphoglucosamine mutase: glmM (QU661_01100).
3) alpha-D-Glucosamine 1-phosphate => N-Acetyl-alpha-D-glucosamine 1-phosphate. Reaction R05332.
4) N-Acetyl-alpha-D-glucosamine 1-phosphate => UDP-N-acetyl-alpha-D-glucosamine. Reaction R00416.
5) UDP-N-acetyl-alpha-D-glucosamine => UDP-N-acetyl-3-(1-carboxyvinyl)-D-glucosamine. Phosphoenolpyruvate + UDP-N-acetyl-alpha-D-glucosamine <=> UDP-N-acetyl-3-(1-carboxyvinyl)-D-glucosamine + Orthophosphate (R00660, EC 2.5.1.7). Catalysed by UDP-N-acetylglucosamine 1-carboxyvinyltransferase: murA (QU661_06160).
6) UDP-N-acetyl-3-(1-carboxyvinyl)-D-glucosamine => UDP-N-acetylmuramate. UDP-N-acetylmuramate + NAD+ <=> UDP-N-acetyl-3-(1-carboxyvinyl)-D-glucosamine + NADH + H+ (R03191, EC 1.3.1.98). Catalysed by UDP-N-acetylmuramate dehydrogenase: murB (QU661_00745). Alternatively: UDP-N-acetylmuramate + NADP+ <=> UDP-N-acetyl-3-(1-carboxyvinyl)-D-glucosamine + NADPH + H+ (R03192, EC 1.3.1.98). Catalysed by UDP-N-acetylmuramate dehydrogenase: murB.

Further reactions:
- UDP-2-acetamido-2-deoxy-alpha-D-ribo-hex-3-uluronate => UDP-2-acetamido-3-amino-2,3-dideoxy-alpha-D-glucuronate. UDP-2-acetamido-2-deoxy-alpha-D-ribo-hex-3-uluronate + L-Glutamate <=> UDP-2-acetamido-3-amino-2,3-dideoxy-alpha-D-glucuronate + 2-Oxoglutarate (R10141, EC 2.6.1.98). Catalysed by UDP-2-acetamido-2-deoxy-ribo-hexuluronate aminotransferase: QU661_00485.
- UDP-2,3-diacetamido-2,3-dideoxy-alpha-D-glucuronate <=> UDP-2,3-diacetamido-2,3-dideoxy-alpha-D-mannuronate (R09600, EC 5.1.3.23). Catalysed by UDP-GlcNAc3NAcA epimerase: wecB (QU661_00465).
- alpha-D-Galactose => alpha-D-Galactose 1-phosphate. ATP + alpha-D-Galactose <=> ADP + alpha-D-Galactose 1-phosphate (R01092, EC 2.7.1.6). Catalysed by galactokinase: QU661_02135.
- UDP-N-acetyl-alpha-D-glucosamine <=> UDP-N-acetyl-D-mannosamine (R00420, EC 5.1.3.14). Catalysed by UDP-N-acetylglucosamine 2-epimerase (non-hydrolysing): wecB (QU661_00525).
- UDP-glucose <=> UDP-alpha-D-galactose (R00291, EC 5.1.3.2). Catalysed by UDP-glucose 4-epimerase: galE (QU661_02075).

Modules complete in this genome:
- UDP-ManNAc3NAcA biosynthesis, UDP-GlcNAc => UDP-ManNAc3NAcA (M01035)
